Pathway: Acarbose and validamycin biosynthesis - Streptococcus gallolyticus subsp. gallolyticus ATCC BAA-2069
KEGG pathway sgg00525
Organism: Streptococcus gallolyticus subsp. gallolyticus ATCC BAA-2069 (Prokaryotes > Bacteria > Bacilli > Streptococcus)
Derived from the reference map by orthology, which does not show that the pathway is active here.
Only part of this genome's gene assignments is listed here.
Class: Metabolism > Biosynthesis of other secondary metabolites

Reactions
D-Glucose 1-phosphate => dTDP-glucose. dTTP + D-Glucose 1-phosphate <=> Diphosphate + dTDP-glucose (R02328, EC 2.7.7.24). Catalysed by glucose-1-phosphate thymidylyltransferase: rmlA (SGGBAA2069_c08030).
dTDP-glucose => dTDP-4-oxo-6-deoxy-D-glucose. dTDP-glucose <=> dTDP-4-oxo-6-deoxy-D-glucose + H2O (R06513, EC 4.2.1.46). Catalysed by dTDP-glucose 4,6-dehydratase: rmlB (SGGBAA2069_c08050).
